AGORA2 Clostridium botulinum E1 str BoNT E Beluga: Purine catabolism
Organism: Clostridium botulinum E1 str BoNT E Beluga
11 reactions and 16 genes.

reaction | equation | compartment | EC | gene rule | PMID
5AIZCDC: 5aizc decarboxylase | 5-amino-1-(5-phospho-D-ribosyl)imidazole-4-carboxylate + proton → 5-amino-1-(5-phospho-D-ribosyl)imidazole + Carbon dioxide | cytosol | 4.1.1.21 | ((g.2143.peg.1306)) or ((g.2143.peg.1306)) | -
ADNUC: adenosine hydrolase | Adenosine + Water → Adenine + D-ribose | cytosol | 3.2.2.8 | g.2143.peg.156 | -
PUNP2: Purine-Nucleoside Phosphorylase (Deoxyadenosine) | 2-deoxyadenosine + hydrogenphosphate ⇌ 2-Deoxy-D-ribose 1-phosphate + Adenine | cytosol | 2.4.2.1 | g.2143.peg.3104 or g.2143.peg.1526 or g.2143.peg.1173 | -
PUNP4: Purine-Nucleoside Phosphorylase (Deoxyguanosine) | Deoxyguanosine + hydrogenphosphate ⇌ 2-Deoxy-D-ribose 1-phosphate + Guanine | cytosol | 2.4.2.1, 2.4.2.4 | g.2143.peg.1526 or g.2143.peg.1173 or g.2143.peg.3104 | -
PUNP6: Purine-Nucleoside Phosphorylase (Deoxyinosine) | Deoxyinosine + hydrogenphosphate ⇌ 2-Deoxy-D-ribose 1-phosphate + Hypoxanthine | cytosol | 2.4.2.1, 2.4.2.4 | g.2143.peg.1173 or g.2143.peg.1526 or g.2143.peg.3104 | -
PUNP5: Purine-Nucleoside Phosphorylase (Inosine) | Inosine + hydrogenphosphate ⇌ Hypoxanthine + alpha-D-Ribose 1-phosphate | cytosol | 2.4.2.1, 2.4.2.15 | g.2143.peg.3104 or g.2143.peg.1173 or g.2143.peg.1526 | -
PUNP3: Purine-Nucleoside Phosphorylase (Guanosine) | Guanosine + hydrogenphosphate ⇌ Guanine + alpha-D-Ribose 1-phosphate | cytosol | 2.4.2.1, 2.4.2.15 | g.2143.peg.1173 or g.2143.peg.1526 or g.2143.peg.3104 | -
GUAD: Guanine Deaminase | Guanine + Water + proton → Ammonium + Xanthine | cytosol | 3.5.4.3 | g.2143.peg.2083 | -
XPPT: xanthine phosphoribosyltransferase | 5-Phospho-alpha-D-ribose 1-diphosphate + Xanthine → Diphosphate + Xanthosine 5-phosphate | cytosol | 2.4.2.22, 2.4.2.8 | 536233.3.2013.peg | -
r0502: Xanthine:NAD+ Oxidoreductase | Water + Nicotinamide adenine dinucleotide + Xanthine → proton + Nicotinamide adenine dinucleotide - reduced + Urate | cytosol | 1.17.1.4 | (g.2143.peg.2925) and (g.2143.peg.2223 or g.2143.peg.617) and (g.2143.peg.1471 or g.2143.peg.768 or g.2143.peg.2296 or g.2143.peg.2505) | -
NTD11: 5-Nucleotidase (IMP) | Water + IMP → Inosine + hydrogenphosphate | cytosol | 3.1.3.5, 3.1.3.99 | g.2143.peg.3172 or g.2143.peg.122 | -

Genes: g.2143.peg.1306, g.2143.peg.156, g.2143.peg.2083, g.2143.peg.3172, g.2143.peg.122, g.2143.peg.3104, g.2143.peg.1526, g.2143.peg.1173, 536233.3.2013.peg, g.2143.peg.2925, g.2143.peg.2223, g.2143.peg.617, g.2143.peg.1471, g.2143.peg.768, g.2143.peg.2296, g.2143.peg.2505